A KEGG organism pathway
Organism: Thalassolituus oleivorans R6-15 (Prokaryotes > Bacteria > other Gammaproteobacteria > Thalassolituus)
Projected from a reference pathway through KEGG orthologs, so not all of it need apply to this organism.

Reactions
* 3-Oxo-OPC8-CoA => OPC6-CoA. OPC6-CoA + Acetyl-CoA <=> CoA + 3-Oxo-OPC8-CoA (R07891, EC 2.3.1.16). Catalysed by acetyl-CoA acyltransferase: fadA (R615_11670).
* 3-Oxo-OPC6-CoA => OPC4-CoA. OPC4-CoA + Acetyl-CoA <=> CoA + 3-Oxo-OPC6-CoA (R07895, EC 2.3.1.16). Catalysed by acetyl-CoA acyltransferase: fadA.
* 3-Oxo-OPC4-CoA => (+)-7-Isojasmonic acid CoA. (+)-7-Isojasmonic acid CoA + Acetyl-CoA <=> CoA + 3-Oxo-OPC4-CoA (R07899, EC 2.3.1.16). Catalysed by acetyl-CoA acyltransferase: fadA.
* Phosphatidylcholine => (9Z,12Z,15Z)-Octadecatrienoic acid. Phosphatidylcholine + H2O <=> 1-Acyl-sn-glycero-3-phosphocholine + (9Z,12Z,15Z)-Octadecatrienoic acid (R07859, EC 3.1.1.4). Catalysed by phospholipase A1/A2: R615_05850.
* Phosphatidylcholine => (9Z,12Z,15Z)-Octadecatrienoic acid. Phosphatidylcholine + H2O <=> 2-Acyl-sn-glycero-3-phosphocholine + (9Z,12Z,15Z)-Octadecatrienoic acid (R07860, EC 3.1.1.32). Catalysed by phospholipase A1/A2: R615_05850.

Name of this pathway: alpha-Linolenic acid metabolism - Thalassolituus oleivorans R6-15
KEGG pathway tor00592
Class: Metabolism > Lipid metabolism
